Peptidoglycan biosynthesis in Mycoplasma crocodyli MP145
Subsystem of KBase model GCF_000025845.1, a genome-scale metabolic model of Mycoplasma crocodyli MP145. It holds 3 reactions.
The model file names no subsystems; reactions are grouped by the subsystem or pathway that their identifiers have in BiGG, VMH, KEGG or MetaCyc, so a group may be only a fragment of its pathway.

- H2O + Bactoprenyl diphosphate → Phosphate + 2 H+ + Undecaprenylphosphate in the cytosol. Undecaprenyl-diphosphate phosphohydrolase (EC 3.6.1.27), no gene assigned.
- Undecaprenylphosphate + UDP-N-acetylmuramoyl-L-alanyl-D-glutamyl-6-carboxy-L-lysyl-D-alanyl- D-alanine → UMP + Undecaprenyl-diphospho-N-acetylmuramoyl-L-alanyl-D-glutamyl-meso-2-6-diaminopimeloyl-D-alanyl-D-alanine in the cytosol. UDP-N-acetylmuramoyl-L-alanyl-gamma-D-glutamyl-meso-2,6-diaminopimeloyl-D-alanyl-D-alanine:undecaprenyl-phosphate phospho-N-acetylmuramoyl-pentapeptide-transferase (EC 2.7.8.13), no gene assigned.
- UDP-N-acetylglucosamine + Undecaprenyl-diphospho-N-acetylmuramoyl-L-alanyl-D-glutamyl-meso-2-6-diaminopimeloyl-D-alanyl-D-alanine → UDP + Undecaprenyl-diphospho-N-acetylmuramoyl--N-acetylglucosamine-L-ala-D-glu-meso-2-6-diaminopimeloyl-D-ala-D-ala in the cytosol. UDP-N-acetyl-D-glucosamine:undecaprenyl-diphospho-N-acetylmuramoyl-L-alanyl-gamma-D-glutamyl-meso-2,6-diaminopimeloyl-D-alanyl-D-alanine 4-beta-N-acetylglucosaminlytransferase (EC 2.4.1.227), no gene assigned.